# Cardiolipin Biosynthesis CL(i-13:0/a-15:0/i-21:0/i-15:0) (SMP0055865, PW056782)

Organism: Homo sapiens
Category: Disease

## Summary
Cardiolipin (CL) is an important component of the inner mitochondrial membrane where it constitutes about 20% of the total lipid composition. It is essential for the optimal function of numerous enzymes that are involved in mitochondrial energy metabolism. (Wikipedia) Cardiolipin biosynthesis occurs mainly in the mitochondria, but there also exists an alternative synthesis route for CDP-diacylglycerol that takes place in the endoplasmic reticulum. This second route may supplement this pathway. All membrane-localized enzymes are coloured dark green in the image. First, dihydroxyacetone phosphate (or glycerone phosphate) from glycolysis is used by the cytosolic enzyme glycerol-3-phosphate dehydrogenase [NAD(+)] to synthesize sn-glycerol 3-phosphate. Second, the mitochondrial outer membrane enzyme glycerol-3-phosphate acyltransferase esterifies an acyl-group to the sn-1 position of sn-glycerol 3-phosphate to form 1-acyl-sn-glycerol 3-phosphate (lysophosphatidic acid or LPA). Third, the enzyme 1-acyl-sn-glycerol-3-phosphate acyltransferase converts LPA into phosphatidic acid (PA or 1,2-diacyl-sn-glycerol 3-phosphate) by esterifying an acyl-group to the sn-2 position of the glycerol backbone. PA is then transferred to the inner mitochondrial membrane to continue cardiolipin synthesis. Fourth, magnesium-dependent phosphatidate cytidylyltransferase catalyzes the conversion of PA into CDP-diacylglycerol. Fifth, CDP-diacylglycerol--glycerol-3-phosphate 3-phosphatidyltransferase synthesizes phosphatidylglycerophosphate (PGP). Sixth, phosphatidylglycerophosphatase and protein-tyrosine phosphatase dephosphorylates PGP to form phosphatidylglycerol (PG). Last, cardiolipin synthase catalyzes the synthesis of cardiolipin by transferring a phosphatidyl group from a second CDP-diacylglycerol to PG. It requires a divalent metal cation cofactor. Newly synthesized cardiolipins undergo remodeling, a process carried out by the enzyme tafazzin. A mutated tafazzin gene disrupts this post-synthetic remodeling and causes Barth syndrome (BTHS), an X-linked human disease (PMID: 16973164). BTHS patients seem to lack acyl specificity and consequently, many potential cardiolipin species can exist (PMID: 16226238).

## Proteins
Phosphatidate cytidylyltransferase 2 (CDS2, O95674); Cardiolipin synthase (CRLS1, Q9UJA2); CDP-diacylglycerol--glycerol-3-phosphate 3-phosphatidyltransferase, mitochondrial (PGS1, Q32NB8); Glycerol-3-phosphate acyltransferase 1, mitochondrial (GPAM, Q9HCL2); Glycerol-3-phosphate dehydrogenase [NAD(+)], cytoplasmic (GPD1, P21695); Phosphatidylglycerophosphatase and protein-tyrosine phosphatase 1 (PTPMT1, Q8WUK0); 1-acyl-sn-glycerol-3-phosphate acyltransferase epsilon (AGPAT5, Q9NUQ2)

## Metabolites
Anteisopentadecanoyl-CoA; CDP-DG(i-13:0/a-15:0); CDP-DG(i-21:0/i-15:0); CL(i-13:0/a-15:0/i-21:0/i-15:0); Coenzyme A; Cytidine monophosphate; Cytidine triphosphate; Dihydroxyacetone phosphate; Glycerol 3-phosphate; Hydrogen Ion; Isotridecanoyl-CoA; LPA(i-13:0/0:0); NAD; NADH; PA(i-13:0/a-15:0); PG(i-13:0/a-15:0); PGP(i-13:0/a-15:0); Phosphate; Pyrophosphate; Water

## Reactions and transport
1. NADH + Dihydroxyacetone phosphate + Hydrogen Ion => NAD + Glycerol 3-phosphate; catalysed by Glycerol-3-phosphate dehydrogenase [NAD(+)], cytoplasmic (GPD1)
2. Isotridecanoyl-CoA + Glycerol 3-phosphate => Coenzyme A + LPA(i-13:0/0:0); catalysed by Glycerol-3-phosphate acyltransferase 1, mitochondrial (GPAM)
3. LPA(i-13:0/0:0) + Anteisopentadecanoyl-CoA => Coenzyme A + PA(i-13:0/a-15:0); catalysed by 1-acyl-sn-glycerol-3-phosphate acyltransferase epsilon (AGPAT5)
4. Cytidine triphosphate + PA(i-13:0/a-15:0) => CDP-DG(i-13:0/a-15:0) + Pyrophosphate; catalysed by Phosphatidate cytidylyltransferase 2 (CDS2); EC 2.7.7.41
5. CDP-DG(i-13:0/a-15:0) + Glycerol 3-phosphate => PGP(i-13:0/a-15:0) + Cytidine monophosphate; catalysed by CDP-diacylglycerol--glycerol-3-phosphate 3-phosphatidyltransferase, mitochondrial (PGS1); EC 2.7.8.5
6. PGP(i-13:0/a-15:0) + Water => PG(i-13:0/a-15:0) + Phosphate; catalysed by Phosphatidylglycerophosphatase and protein-tyrosine phosphatase 1 (PTPMT1)
7. CDP-DG(i-21:0/i-15:0) + PG(i-13:0/a-15:0) => Cytidine monophosphate + CL(i-13:0/a-15:0/i-21:0/i-15:0); catalysed by Cardiolipin synthase (CRLS1)

## Linked pathways
Glycolysis via Dihydroxyacetone phosphate

## References
PMID 16678169, PMID 21173190, PMID 22409430, PMID 18238778, PMID 16460752, PMID 24549054, PMID 7772607, PMID 14702039, PMID 17974005